Cardiolipin Biosynthesis CL(20:4(5Z,8Z,11Z,14Z)/18:4(6Z,9Z,12Z,15Z)/16:0/14:0) (SMP0707389)

Organism: Rattus norvegicus
Category: Metabolite Pathway / Metabolic
Propagated by homology from SMP0244274

Summary
Cardiolipin (CL) is an important component of the inner mitochondrial membrane where it constitutes about 20% of the total lipid composition. It is essential for the optimal function of numerous enzymes that are involved in mitochondrial energy metabolism (Wikipedia). Cardiolipin biosynthesis occurs mainly in the mitochondria, but there also exists an alternative synthesis route for CDP-diacylglycerol that takes place in the endoplasmic reticulum. This second route may supplement this pathway. All membrane-localized enzymes are coloured dark green in the image. First, dihydroxyacetone phosphate (or glycerone phosphate) from glycolysis is used by the cytosolic enzyme glycerol-3-phosphate dehydrogenase [NAD(+)] to synthesize sn-glycerol 3-phosphate. Second, the mitochondrial outer membrane enzyme glycerol-3-phosphate acyltransferase esterifies an acyl-group to the sn-1 position of sn-glycerol 3-phosphate to form 1-acyl-sn-glycerol 3-phosphate (lysophosphatidic acid or LPA). Third, the enzyme 1-acyl-sn-glycerol-3-phosphate acyltransferase converts LPA into phosphatidic acid (PA or 1,2-diacyl-sn-glycerol 3-phosphate) by esterifying an acyl-group to the sn-2 position of the glycerol backbone. PA is then transferred to the inner mitochondrial membrane to continue cardiolipin synthesis. Fourth, magnesium-dependent phosphatidate cytidylyltransferase catalyzes the conversion of PA into CDP-diacylglycerol. Fifth, CDP-diacylglycerol--glycerol-3-phosphate 3-phosphatidyltransferase synthesizes phosphatidylglycerophosphate (PGP). Sixth, phosphatidylglycerophosphatase and protein-tyrosine phosphatase dephosphorylates PGP to form phosphatidylglycerol (PG). Last, cardiolipin synthase catalyzes the synthesis of cardiolipin by transferring a phosphatidyl group from a second CDP-diacylglycerol to PG. It requires a divalent metal cation cofactor.

References
PMID 15057822, PMID 22673903, PMID 15489334, PMID 15632090